One subsystem of Lactobacillus plantarum 19L3 (Tjmoutinho/Lactobacillus), a genome-scale metabolic model of Lactiplantibacillus plantarum 19L3: 14 reactions and 16 genes.
The model file names no subsystems; reactions are grouped by the subsystem or pathway that their identifiers have in BiGG, VMH, KEGG or MetaCyc, so a group may be only a fragment of its pathway.

- NAD + Prephenate => NADH + CO2 + p-hydroxyphenylpyruvate in the cytosol. Prephenate:NAD+ oxidoreductase(decarboxylating) (EC 1.3.1.12), encoded by 1399793_._4_._peg_._2092.
- NADP + Prephenate => NADPH + CO2 + p-hydroxyphenylpyruvate in the cytosol. Prephenate:NADP+ oxidoreductase(decarboxylating) (EC 1.3.1.13), encoded by 1399793_._4_._peg_._2092.
- NADP + Shikimate <=> NADPH + H+ + 3-Dehydroshikimate in the cytosol. Shikimate:NADP+ 3-oxidoreductase (EC 1.1.1.25, 1.1.1.282), encoded by 1399793_._4_._peg_._239 or 1399793_._4_._peg_._242 or 1399793_._4_._peg_._243 or 1399793_._4_._peg_._244.
- 5-O--1-Carboxyvinyl-3-phosphoshikimate => Phosphate + Chorismate in the cytosol. 5-O-(1-Carboxyvinyl)-3-phosphoshikimate phosphate-lyase (chorismate-forming) (EC 4.2.3.5), encoded by 1399793_._4_._peg_._2095 or 1399793_._4_._peg_._2096.
- L-Glutamine + Chorismate => Pyruvate + L-Glutamate + H+ + Anthranilate in the cytosol. Chorismate pyruvate-lyase (amino-accepting) (EC 4.1.3.27), encoded by 1399793_._4_._peg_._2813.
- Anthranilate + PRPP => PPi + H+ + N-5-phosphoribosyl-anthranilate in the cytosol. N-(5-Phospho-D-ribosyl)anthranilate:pyrophosphate phosphoribosyl-transferase (EC 2.4.2.18), encoded by 1399793_._4_._peg_._2815.
- N-5-phosphoribosyl-anthranilate <=> 1-(2-carboxyphenylamino)-1-deoxyribulose 5-phosphate in the cytosol. N-(5-Phospho-beta-D-ribosyl)anthranilate ketol-isomerase (EC 5.3.1.24), encoded by 1399793_._4_._peg_._3133.
- H+ + 1-(2-carboxyphenylamino)-1-deoxyribulose 5-phosphate => H2O + CO2 + Indoleglycerol phosphate in the cytosol. 1-(2-Carboxyphenylamino)-1-deoxy-D-ribulose-5-phosphate carboxy-lyase(cyclizing) (EC 4.1.1.48), encoded by 1399793_._4_._peg_._3132.
- Indoleglycerol phosphate <=> Glyceraldehyde3-phosphate + indol in the cytosol. (1S,2R)-1-C-(indol-3-yl)glycerol 3-phosphate D-glyceraldehyde-3-phosphate-lyase (EC 4.1.2.8, 4.2.1.20), encoded by 1399793_._4_._peg_._3134 and 1399793_._4_._peg_._3135.
- L-Serine + indol => H2O + L-Tryptophan in the cytosol. L-serine hydro-lyase (adding indole; L-tryptophan-forming) (EC 4.2.1.122, 4.2.1.20), encoded by 1399793_._4_._peg_._3134 and 1399793_._4_._peg_._3135.
- NH3 + Chorismate => H2O + Pyruvate + H+ + Anthranilate in the cytosol. chorismate pyruvate-lyase (amino-accepting; anthranilate-forming) (EC 4.1.3.27), encoded by 1399793_._4_._peg_._2813.
- H2O + Phosphoenolpyruvate + D-Erythrose4-phosphate => Phosphate + DAHP in the cytosol. Phosphoenolpyruvate:D-erythrose-4-phosphate C-(1-carboxyvinyl)transferase (phosphate hydrolysing, 2-carboxy-2-oxoethyl-forming) (EC 2.5.1.54, 4.1.2.15), encoded by 1399793_._4_._peg_._1507.
- DAHP => Phosphate + 5-Dehydroquinate in the cytosol. 2-Dehydro-3-deoxy-D-arabino-heptonate 7-phosphate phosphate-lyase (cyclyzing) (EC 4.2.3.4), encoded by 1399793_._4_._peg_._1508.
- 5-Dehydroquinate => H2O + 3-Dehydroshikimate in the cytosol. 3-Dehydroquinate hydro-lyase (EC 4.2.1.10), encoded by 1399793_._4_._peg_._238.

Genes: 1399793_._4_._peg_._3134, 1399793_._4_._peg_._3135, 1399793_._4_._peg_._2092, 1399793_._4_._peg_._1508, 1399793_._4_._peg_._2813, 1399793_._4_._peg_._239, 1399793_._4_._peg_._242, 1399793_._4_._peg_._243, 1399793_._4_._peg_._244, 1399793_._4_._peg_._2095, 1399793_._4_._peg_._2096, 1399793_._4_._peg_._3133, 1399793_._4_._peg_._2815, 1399793_._4_._peg_._238, 1399793_._4_._peg_._1507, 1399793_._4_._peg_._3132

Subsystem: Phenylalanine, tyrosine and tryptophan biosynthesis